A KEGG organism pathway
Organism: Desulfitobacterium hafniense Y51 (Prokaryotes > Bacteria > Clostridia > Desulfitobacterium)
Derived from the reference map by orthology, which does not show that the pathway is active here.

## Reaction sequence 1 (genes listed for only part of it)
(1) Acetyl-CoA + Oxaloacetate <=> Citrate. Citrate + CoA <=> Acetyl-CoA + H2O + Oxaloacetate (R00351, EC 2.3.3.5). Catalysed by 2-methylcitrate synthase: DSY4425.
(2) Citrate <=> Isocitrate. Reaction R01325 then R01900 or R01324. No gene is listed for this step.
(3) Isocitrate => 2-Oxoglutarate. Isocitrate + NADP+ <=> Oxalosuccinate + NADPH + H+ (R01899, EC 1.1.1.42). Catalysed by isocitrate dehydrogenase: DSY3882. Then: Oxalosuccinate <=> 2-Oxoglutarate + CO2 (R00268, EC 1.1.1.42). Catalysed by isocitrate dehydrogenase: DSY3882. Alternatively: Isocitrate + NADP+ <=> 2-Oxoglutarate + CO2 + NADPH + H+ (R00267, EC 1.1.1.42). Catalysed by isocitrate dehydrogenase: DSY3882.
(4) 2-Oxoglutarate + Enzyme N6-(lipoyl)lysine => [Dihydrolipoyllysine-residue succinyltransferase] S-succinyldihydrolipoyllysine. Reaction R00621 then R03316 or R01700. No gene is listed for this step.
(5) [Dihydrolipoyllysine-residue succinyltransferase] S-succinyldihydrolipoyllysine <=> Succinyl-CoA + Enzyme N6-(dihydrolipoyl)lysine. Reaction R02570. No gene is listed for this step.
(6) Enzyme N6-(dihydrolipoyl)lysine <=> Enzyme N6-(lipoyl)lysine. Enzyme N6-(dihydrolipoyl)lysine + NAD+ <=> Enzyme N6-(lipoyl)lysine + NADH + H+ (R07618, EC 1.8.1.4). Catalysed by dihydrolipoyl dehydrogenase: DSY2918, DSY4139, DSY4281.
(7) Succinyl-CoA <=> Succinate. ATP + Succinate + CoA <=> ADP + Orthophosphate + Succinyl-CoA (R00405, EC 6.2.1.5). Catalysed by succinyl-CoA synthetase alpha subunit: DSY0246, DSY0983, DSY1925; succinyl-CoA synthetase beta subunit: DSY0245, DSY0982, DSY1926.
(8) Succinate <=> Fumarate. Quinone + Succinate <=> Hydroquinone + Fumarate (R02164, EC 1.3.5.1). Catalysed by succinate dehydrogenase flavoprotein subunit: frdA (DSY0736); succinate dehydrogenase iron-sulfur subunit: frdB (DSY0737); succinate dehydrogenase cytochrome b subunit: frdC (DSY0735).
(9) Fumarate <=> (S)-Malate. (S)-Malate <=> Fumarate + H2O (R01082, EC 4.2.1.2). Catalysed by fumarate hydratase subunit alpha: DSY3230; fumarate hydratase subunit beta: DSY3229.
(10) (S)-Malate <=> Oxaloacetate. (S)-Malate + NAD+ <=> Oxaloacetate + NADH + H+ (R00342, EC 1.1.1.37). Catalysed by malate dehydrogenase: DSY3584.

## Further reactions
Pyruvate <=> Acetyl-CoA. 2 Reduced ferredoxin + Acetyl-CoA + CO2 + 2 H+ <=> 2 Oxidized ferredoxin + Pyruvate + CoA (R01196, EC 1.2.7.1). Catalysed by pyruvate-ferredoxin/flavodoxin oxidoreductase: porA (DSY0115), porA (DSY4888).
Oxaloacetate => Phosphoenolpyruvate. ATP + Oxaloacetate <=> ADP + Phosphoenolpyruvate + CO2 (R00341, EC 4.1.1.49). Catalysed by phosphoenolpyruvate carboxykinase (ATP): pck (DSY4203).

The pathway described above: Citrate cycle (TCA cycle) - Desulfitobacterium hafniense Y51
KEGG pathway dsy00020
Class: Metabolism > Carbohydrate metabolism

The citrate cycle (TCA cycle, Krebs cycle) is an important aerobic pathway for the final steps of the oxidation of carbohydrates and fatty acids. The cycle starts with acetyl-CoA, the activated form of acetate, derived from glycolysis and pyruvate oxidation for carbohydrates and from beta oxidation of fatty acids. The two-carbon acetyl group in acetyl-CoA is transferred to the four-carbon compound of oxaloacetate to form the six-carbon compound of citrate. In a series of reactions two carbons in citrate are oxidized to CO2 and the reaction pathway supplies NADH for use in the oxidative phosphorylation and other metabolic processes. The pathway also supplies important precursor metabolites including 2-oxoglutarate. At the end of the cycle the remaining four-carbon part is transformed back to oxaloacetate. According to the genome sequence data, many organisms seem to lack genes for the full cycle, but contain genes for specific segments.

## Modules complete in this genome
Gluconeogenesis, oxaloacetate => fructose-6P (M00003)
Pyruvate oxidation, pyruvate => acetyl-CoA (M00307)
